model_iCHO2291 (LewisLabUCSD/iCHO3K): LYSINE METABOLISM
Organism: an organism or community that the file does not name
28 reactions and 43 genes.

- H2O + NAD(1-) + 1-piperideine-6-carboxylate <=> 2 H+ + NADH(2-) + L-allysine in the cytosol. Delta-1-Piperideine-6-carboxylate dehydrogenase (EC 1.2.1.-), encoded by 100756509.
- H2O + NAD(1-) + L-allysine => 2 H+ + L-2-aminoadipate(1-) + NADH(2-) in the cytosol. L-2-Aminoadipate-6-semialdehyde:NAD+ 6-oxidoreductase Lysine degradation EC:1.2.1.31, encoded by (100756509) or (100770305).
- 2-Oxoglutarate [mitochondrion] + L-2-aminoadipate(1-) [cytosol] <=> 2-Oxoglutarate [cytosol] + L-2-aminoadipate(1-) [mitochondrion]. L-2-aminoadipate shuttle (cytosol/mitochondria), encoded by 100756680.
- 2-Oxoglutarate + L-2-aminoadipate(1-) <=> 2-oxoadipate(2-) + L-glutamate(1-) in the mitochondrion. 2-aminoadipate transaminase (EC 2.6.1.39), encoded by 107979660.
- H+ + 2-oxoadipate(2-) + lipoamide => CO2 + S-Glutaryldihydrolipoamide in the mitochondrion. 2-Oxoadipate:lipoamde 2-oxidoreductase(decarboxylating and acceptor-succinylating) (EC 1.2.4.2), encoded by 100764862 or 100769436 or 100753689.
- CoA + S-Glutaryldihydrolipoamide => dihydrolipoamide + Glutaryl-CoA(5-); pentanedioyl-CoA in the mitochondrion. Glutaryl-CoA:dihydrolipoamide S-succinyltransferase Lysine degradation EC:2.3.1.61, encoded by 100758466.
- H2O + NAD(1-) + L-saccharopinate(1-) <=> H+ + NADH(2-) + L-glutamate(1-) + L-allysine in the mitochondrion. Saccharopine dehydrogenase NAD L glutamate forming (EC 1.5.1.9), encoded by 100768510.
- H2O + NAD(1-) + L-allysine => 2 H+ + L-2-aminoadipate(1-) + NADH(2-) in the mitochondrion. L-aminoadipate-semialdehyde dehydrogenase (NADH), mitochondrial (EC 1.2.1.31), encoded by 100756509.
- L-2-aminoadipate(1-) + 2-Oxoglutarate <=> 2-oxoadipate(2-) + L-glutamate(1-) in the cytosol. 2-aminoadipate transaminase, irreversible (EC 2.6.1.39), encoded by 100771752.
- O2 + 2-Oxoglutarate + 4-(trimethylammonio)butanoate => CO2 + L-Carnitine + Succinate in the cytosol. 4-Trimethylammoniobutanoate,2-oxoglutarate:oxygen oxidoreductase (3-hydroxylating) (EC 1.14.11.1), encoded by 100759730.
- O2 + 2-Oxoglutarate + Procollagen L-lysine => CO2 + Succinate + erythro-5-hydroxy-L-lysine (part of procollagen) in the cytosol. Procollagen-lysine 1, 2-oxoglutarate 5-dioxygenase (EC 1.14.11.4), encoded by (100762939) or (100763844).
- UDP-D-galactose(2-) + erythro-5-hydroxy-L-lysine (part of procollagen) => UDP + galactosylated erythro-5-hydroxy-L-lysine (part of procollagen) in the cytosol. Procollagen galactosyltransferase (EC 2.4.1.50), encoded by (100774081) or (100764465).
- O2 + 2-Oxoglutarate + N6,N6,N6-Trimethyl-L-lysine => H+ + CO2 + Succinate + 3-Hydroxy-N6,N6,N6-trimethyl-L-lysine in the cytosol. trimethyllysine dioxygenase (EC 1.14.11.8), encoded by 100757720.
- H+ + 3-Hydroxy-N6,N6,N6-trimethyl-L-lysine => Glycine + 4-trimethylammoniobutanal in the cytosol. glycine hydroxymethyltransferase (EC 2.1.2.1), encoded by 100773080.
- H2O + NAD(1-) + 4-trimethylammoniobutanal => 2 H+ + NADH(2-) + 4-(trimethylammonio)butanoate in the cytosol. 4-trimethylaminobutyraldehyde dehydrogenase (EC 1.2.1.47), encoded by 100758951.
- H+ + 3-Hydroxy-N6,N6,N6-trimethyl-L-lysine => Glycine + 4-trimethylammoniobutanal in the mitochondrion. glycine hydroxymethyltransferase, mitochondrial (EC 2.1.2.1), encoded by 100754714.
- GTP + erythro-5-hydroxy-L-lysine => H+ + GDP + 5-Phosphonooxy-L-lysine in the cytosol. hydroxylysine kinase (EC 2.7.1.81), encoded by 100756410.
- H2O + 5-Phosphonooxy-L-lysine => Ammonium + phosphate + L-allysine in the cytosol. 5-phosphonooxy-L-lysine phosphate-lyase (EC 4.2.3.134), encoded by 100767825.
- S-Adenosyl-L-methionine + Peptidyl-L-lysine => S-Adenosyl-L-homocysteine + Histone N6-methyl-L-lysine in the nucleus. histone-lysine N-methyltransferase, nuclear (EC 2.1.1.43), encoded by (100754544) or (100771005) or (100755145) or (100764568) or (100767175) or (100774155) or (100765697) or (100767367) or (100774411) or (100753962) or (100756731) or (100758055) or (100765637) or (100760424) or (100769417).
- S-Adenosyl-L-methionine + Histone N6-methyl-L-lysine => S-Adenosyl-L-homocysteine + Protein N6,N6-dimethyl-L-lysine in the nucleus. histone-lysine N-methyltransferase, nuclear (EC 2.1.1.43), encoded by (100754544) or (100771005) or (100755145) or (100764568) or (100767175) or (100774155) or (100765697) or (100767367) or (100774411) or (100753962) or (100756731) or (100758055) or (100765637) or (100760424) or (100769417).
- S-Adenosyl-L-methionine + Protein N6,N6-dimethyl-L-lysine => S-Adenosyl-L-homocysteine + Protein N6,N6,N6-trimethyl-L-lysine in the nucleus. histone-lysine N-methyltransferase, nuclear (EC 2.1.1.43), encoded by (100754544) or (100771005) or (100755145) or (100764568) or (100767175) or (100774155) or (100765697) or (100767367) or (100774411) or (100753962) or (100756731) or (100758055) or (100765637) or (100760424) or (100769417).
- O2 + H2O + L-lysinium(1+) => Hydrogen peroxide + Ammonium + 6-amino-2-oxohexanoic acid in the peroxisome. L-lysine oxidase, peroxisomal (EC 1.4.3.14), no gene assigned.
- 6-amino-2-oxohexanoic acid => 1-piperideine-2-carboxylate + H2O in the peroxisome. PPD2CSPp, no gene assigned.
- H+ + NADH(2-) + 1-piperideine-2-carboxylate => NAD(1-) + L-pipecolic acid; piperidine-2-carboxylic acid in the peroxisome. delta1-piperideine-2-carboxylate reductase, perixosomal (EC 1.5.1.21), no gene assigned.
- L-pipecolic acid; piperidine-2-carboxylic acid + O2 => H+ + Hydrogen peroxide + 1-piperideine-6-carboxylate in the peroxisome. L-pipecolate oxidase, peroxisomal (EC 1.5.3.7), encoded by 100765858.
- H2O + Protein N6,N6,N6-trimethyl-L-lysine => peptide sans lysine + N6,N6,N6-Trimethyl-L-lysine in the endoplasmic reticulum. protein lysine peptidase (endoplasmic reticulum) (EC 3.4.21.89), encoded by (100769695 and 100755739 and 100753146) and (100762175 and 100752256).
- H+ + NADPH(-4) + 2-Oxoglutarate + L-lysinium(1+) => H2O + NADP(-3) + L-saccharopinate(1-) in the mitochondrion. saccharopine dehydrogenase (NADP, L-lysine forming), mitochondrial (EC 1.5.1.8), encoded by 100751161.
- H2O + NADP(-3) + L-saccharopinate(1-) => H+ + NADPH(-4) + L-glutamate(1-) + L-allysine in the mitochondrion. saccharopine dehydrogenase (NAD, L-glutamate forming), mitochondrial (EC 1.5.1.9), encoded by 100768510.

Genes: 100756680, 100756509, 100770305, 100771752, 100767825, 100759730, 100773080, 100754714, 100756410, 100765858, 100754544, 100771005, 100755145, 100764568, 100767175, 100774155, 100765697, 100767367, 100774411, 100753962, 100756731, 100758055, 100765637, 100760424, 100769417, 100774081, 100764465, 100762939, 100763844, 100769695, 100755739, 100753146, 100762175, 100752256, 107979660, 100764862, 100769436, 100753689, 100768510, 100758466, 100751161, 100758951, 100757720